Anaplerotic Reactions in Achromobacter xylosoxidans NCTC10807
Subsystem of EMBL GEMs Achromobacter xylosoxidans NCTC10807, a genome-scale metabolic model of Achromobacter xylosoxidans NCTC10807. It holds 7 reactions and 8 genes.
The model file names no subsystems; reactions are grouped by the subsystem or pathway that their identifiers have in BiGG, VMH, KEGG or MetaCyc, so a group may be only a fragment of its pathway.

- Isocitrate -> Glyoxylate + Succinate in the cytosol. Isocitrate lyase (EC 4.1.3.1), encoded by aceA [WP_024069969_1].
- Acetyl-CoA + Glyoxylate + H2O -> CoA + H+ + L-Malate in the cytosol. Malate synthase (EC 2.3.3.9), encoded by WP_024070760.1.
- L-Malate + NADP+ -> CO2 + NADPH + Pyruvate in the cytosol. Malic enzyme (NADP) (EC 1.1.1.40), encoded by I6I48_RS12325 [WP_006389370_1].
- H2O + Diphosphate -> H+ + 2 Phosphate in the cytosol. Inorganic diphosphatase (EC 3.6.1.1), encoded by ppx [WP_006385468_1] or ppa [WP_006388417_1] or surE [WP_020927471_1].
- H2O + Inorganic triphosphate -> H+ + Phosphate + Diphosphate in the cytosol. Inorganic triphosphatase (EC 3.6.1.25), encoded by ppx [WP_006385468_1] or surE [WP_020927471_1].
- CO2 + H2O + Phosphoenolpyruvate -> H+ + Oxaloacetate + Phosphate in the cytosol. Phosphoenolpyruvate carboxylase (EC 4.1.1.31), encoded by WP_024070573.1.
- ATP + Oxaloacetate -> ADP + CO2 + Phosphoenolpyruvate in the cytosol. Phosphoenolpyruvate carboxykinase (EC 4.1.1.49), encoded by WP_024068485.1.